A KEGG organism pathway
Organism: Paracoccus sp. AK26 (Prokaryotes > Bacteria > Alphaproteobacteria > Paracoccus)
The steps and any description are KEGG's general ones. This genome's genes are matched to them by orthology.

Reaction sequence 1 (genes listed for only part of it):
1) Tetrahydrofolate <=> 5,10-Methylenetetrahydrofolate. 5,10-Methylenetetrahydrofolate + Glycine + H2O <=> Tetrahydrofolate + L-Serine (R00945, EC 2.1.2.1). Catalysed by glycine hydroxymethyltransferase: FIU66_07450.
2) 5,10-Methylenetetrahydrofolate <=> 5,10-Methenyltetrahydrofolate. 5,10-Methylenetetrahydrofolate + NADP+ <=> 5,10-Methenyltetrahydrofolate + NADPH (R01220, EC 1.5.1.5). Catalysed by methylenetetrahydrofolate dehydrogenase (NADP+) / methenyltetrahydrofolate cyclohydrolase: folD (FIU66_16330), folD (FIU66_03010).
3) 5,10-Methenyltetrahydrofolate <=> 10-Formyltetrahydrofolate. 5,10-Methenyltetrahydrofolate + H2O <=> 10-Formyltetrahydrofolate + H+ (R01655, EC 3.5.4.9). Catalysed by methylenetetrahydrofolate dehydrogenase (NADP+) / methenyltetrahydrofolate cyclohydrolase: folD.
4) 10-Formyltetrahydrofolate <=> Tetrahydrofolate. Reaction R00943. No gene is listed for this step.

Further reactions:
  5-Methyltetrahydrofolate <=> Tetrahydrofolate. 5-Methyltetrahydrofolate + L-Homocysteine <=> Tetrahydrofolate + L-Methionine (R00946, EC 2.1.1.13). Catalysed by 5-methyltetrahydrofolate--homocysteine methyltransferase: bmt (FIU66_12955), metH (FIU66_05680), FIU66_05675.
  Tetrahydrofolate <=> 5,10-Methylenetetrahydrofolate. [Protein]-S8-aminomethyldihydrolipoyllysine + Tetrahydrofolate <=> Dihydrolipoylprotein + 5,10-Methylenetetrahydrofolate + Ammonia (R04125, EC 2.1.2.10). Catalysed by glycine cleavage system T protein (aminomethyltransferase): gcvT (FIU66_13400).
  5,10-Methylenetetrahydrofolate <=> Dihydrofolate. dUMP + 5,10-Methylenetetrahydrofolate <=> Dihydrofolate + dTMP (R02101, EC 2.1.1.45). Catalysed by thymidylate synthase: FIU66_06110.
  Dihydrofolate <=> Tetrahydrofolate. Tetrahydrofolate + NAD+ <=> Dihydrofolate + NADH + H+ (R00936, EC 1.5.1.3). Catalysed by dihydrofolate reductase: FIU66_06105.
  Dihydrofolate <=> Tetrahydrofolate. Tetrahydrofolate + NADP+ <=> Dihydrofolate + NADPH + H+ (R00939, EC 1.5.1.3). Catalysed by dihydrofolate reductase: FIU66_06105.
  5,10-Methylenetetrahydrofolate => 5-Methyltetrahydrofolate. 5-Methyltetrahydrofolate + NAD+ <=> 5,10-Methylenetetrahydrofolate + NADH + H+ (R07168, EC 1.5.1.54). Catalysed by methylenetetrahydrofolate reductase (NADH): metF (FIU66_02170).
  5,10-Methenyltetrahydrofolate => Folinic acid. Folinic acid <=> 5,10-Methenyltetrahydrofolate + H2O (R02300, EC 2.1.2.10). Catalysed by glycine cleavage system T protein (aminomethyltransferase): gcvT.
  Folinic acid => 5,10-Methenyltetrahydrofolate. ATP + Folinic acid + H+ <=> ADP + Orthophosphate + 5,10-Methenyltetrahydrofolate (R02301, EC 6.3.3.2). Catalysed by 5-formyltetrahydrofolate cyclo-ligase: FIU66_03620.
  5,10-Methenyltetrahydrofolate => Tetrahydrofolate. 5'-Phosphoribosylglycinamide + 5,10-Methenyltetrahydrofolate + H2O <=> 5'-Phosphoribosyl-N-formylglycinamide + Tetrahydrofolate (R04326, EC 2.1.2.2). Catalysed by phosphoribosylglycinamide formyltransferase 1: FIU66_05550.
  10-Formyltetrahydrofolate => Tetrahydrofolate. 10-Formyltetrahydrofolate + H2O <=> Formate + Tetrahydrofolate (R00944, EC 3.5.1.10). Catalysed by formyltetrahydrofolate deformylase: purU (FIU66_16335), purU (FIU66_02955).
  10-Formyltetrahydrofolate => Tetrahydrofolate. L-Methionyl-tRNA + 10-Formyltetrahydrofolate <=> Tetrahydrofolate + N-Formylmethionyl-tRNA (R03940, EC 2.1.2.9). Catalysed by methionyl-tRNA formyltransferase: FIU66_02580.
  10-Formyltetrahydrofolate <=> Tetrahydrofolate. 10-Formyltetrahydrofolate + 5'-Phosphoribosylglycinamide <=> Tetrahydrofolate + 5'-Phosphoribosyl-N-formylglycinamide (R04325, EC 2.1.2.2). Catalysed by phosphoribosylglycinamide formyltransferase 1: FIU66_05550.
  10-Formyltetrahydrofolate <=> Tetrahydrofolate. 10-Formyltetrahydrofolate + 1-(5'-Phosphoribosyl)-5-amino-4-imidazolecarboxamide <=> Tetrahydrofolate + 1-(5'-Phosphoribosyl)-5-formamido-4-imidazolecarboxamide (R04560, EC 2.1.2.3). Catalysed by phosphoribosylaminoimidazolecarboxamide formyltransferase / IMP cyclohydrolase: purH (FIU66_12645).
  Folate => Tetrahydrofolate. Tetrahydrofolate + 2 NAD+ <=> Folate + 2 NADH + 2 H+ (R00937, EC 1.5.1.3). Catalysed by dihydrofolate reductase: FIU66_06105.
  Folate => Tetrahydrofolate. Tetrahydrofolate + 2 NADP+ <=> Folate + 2 NADPH + 2 H+ (R00940, EC 1.5.1.3). Catalysed by dihydrofolate reductase: FIU66_06105.
  Folate <=> Dihydrofolate. Dihydrofolate + NAD+ <=> Folate + NADH + H+ (R02235, EC 1.5.1.3). Catalysed by dihydrofolate reductase: FIU66_06105.
  Folate <=> Dihydrofolate. Dihydrofolate + NADP+ <=> Folate + NADPH + H+ (R02236, EC 1.5.1.3). Catalysed by dihydrofolate reductase: FIU66_06105.

The pathway described above: One carbon pool by folate - Paracoccus sp. AK26
KEGG pathway paak00670
Class: Metabolism > Metabolism of cofactors and vitamins

Modules complete in this genome:
  Betaine biosynthesis, choline => betaine (M00555)
  Glycine cleavage system (M00621)
